AGORA2 Acinetobacter calcoaceticus ANC 3680: Purine synthesis
Organism: Acinetobacter calcoaceticus ANC 3680
12 reactions and 14 genes.

- N6-(1,2-Dicarboxyethyl)-AMP <=> AMP + Fumarate in the cytosol. adenylsuccinate lyase (EC 4.3.2.2), encoded by (F937_RS08150 or WP_003650458.1) or (WP_003650458.1 or F937_RS08150). Rhea 16856; KEGG R01083; MetaNetX MNXR95493.
- (S)-2-[5-Amino-1-(5-phospho-D-ribosyl)imidazole-4-carboxamido]succinate <=> 5-Amino-1-(5-Phospho-D-ribosyl)imidazole-4-carboxamide + Fumarate in the cytosol. adenylosuccinate lyase (EC 4.3.2.2), encoded by (F937_RS08150 or WP_003650458.1) or (WP_003650458.1 or F937_RS08150). MetaNetX MNXR95494.
- 10-Formyltetrahydrofolate + 5-Amino-1-(5-Phospho-D-ribosyl)imidazole-4-carboxamide <=> 5-Formamido-1-(5-phospho-D-ribosyl)imidazole-4-carboxamide + 5,6,7,8-Tetrahydrofolate in the cytosol. Phosphoribosylaminoimidazolecarboxamide Formyltransferase (EC 2.1.2.3), encoded by 1217653.3.1893_12.peg. Rhea 22195; KEGG R04560; MetaNetX MNXR95639.
- H2O + IMP <=> 5-Formamido-1-(5-phospho-D-ribosyl)imidazole-4-carboxamide in the cytosol. IMP Cyclohydrolase (EC 2.1.2.3, 3.5.4.10), encoded by 1217653.3.1893_12.peg. Rhea 18448; KEGG R01127; MetaNetX MNXR100783.
- L-glutamine + H2O + 5-Phospho-alpha-D-ribose 1-diphosphate => L-glutamate + Diphosphate + 5-Phospho-beta-D-ribosylamine in the cytosol. Glutamine Phosphoribosyldiphosphate Amidotransferase (EC 2.4.2.14), encoded by 1217653.3.1802.peg. Rhea 14908; KEGG R01072; MetaNetX MNXR100287.
- ATP + Glycine + 5-Phospho-beta-D-ribosylamine => ADP + N1-(5-Phospho-D-ribosyl)glycinamide + H+ + phosphate in the cytosol. phosphoribosylglycinamide synthetase (EC 6.3.4.13), encoded by 1217653.3.1892.peg. MetaNetX MNXR69784.
- 10-Formyltetrahydrofolate + N1-(5-Phospho-D-ribosyl)glycinamide => N2-Formyl-N1-(5-phospho-D-ribosyl)glycinamide + H+ + 5,6,7,8-Tetrahydrofolate in the cytosol. phosphoribosylglycinamide formyltransferase, irreversible (EC 2.1.2.2), encoded by 1217653.3.1460_3.peg or 1217653.3.2807_4.peg. MetaNetX MNXR2551.
- ATP + N2-Formyl-N1-(5-phospho-D-ribosyl)glycinamide + L-glutamine + H2O => ADP + 2-(Formamido)-N1-(5-phospho-D-ribosyl)acetamidine + L-glutamate + H+ + phosphate in the cytosol. Phosphoribosylformylglycinamidine Synthase (EC 6.3.5.3), encoded by 1217653.3.1482_5_6.peg or 1217653.3.1482_5_6.peg. MetaNetX MNXR103165.
- ATP + 2-(Formamido)-N1-(5-phospho-D-ribosyl)acetamidine => ADP + 5-amino-1-(5-phospho-D-ribosyl)imidazole + 2 H+ + phosphate in the cytosol. phosphoribosylaminoimidazole synthase (EC 6.3.3.1), encoded by 1217653.3.1461_8.peg. MetaNetX MNXR103157.
- 5-amino-1-(5-phospho-D-ribosyl)imidazole + ATP + Bicarbonate => 5-amino-1-(5-phospho-D-ribosyl)imidazole-4-carboxylate + ADP + H+ + phosphate in the cytosol. Phosphoribosylaminoimidazole carboxylase (EC 4.1.1.21), encoded by 1217653.3.871_9.peg or 1217653.3.872_22.peg. MetaNetX MNXR79878.
- 5-amino-1-(5-phospho-D-ribosyl)imidazole-4-carboxylate + L-aspartate + ATP => (S)-2-[5-Amino-1-(5-phospho-D-ribosyl)imidazole-4-carboxamido]succinate + ADP + H+ + phosphate in the cytosol. phosphoribosylaminoimidazolesuccinocarboxamide synthase (EC 6.3.2.6), encoded by 1217653.3.945_10.peg. MetaNetX MNXR103158.
- ATP + Formate + N1-(5-Phospho-D-ribosyl)glycinamide => ADP + N2-Formyl-N1-(5-phospho-D-ribosyl)glycinamide + H+ + phosphate in the cytosol. GAR transformylase-T (EC 2.1.2.-), encoded by WP_005041255.1 or F937_RS14250. MetaNetX MNXR2552.